One subsystem of Path2Models BMID000000140860, a genome-scale metabolic model of Myxococcus xanthus (strain DK 1622): 29 reactions and 24 genes.
The model assigns no subsystems; reactions are grouped by the KEGG pathway of their KEGG reaction, so a group may be only a fragment of its pathway. Arrows are two-way because the pipeline did not curate directions.

1. dihydrofolate:NAD+ oxidoreductase, EC 1.5.1.3
   H(+) + NADH(2-) + folate <-> dihydrofolate(2-) + NAD(+)  (intracellular)
   Genes: MXAN_RS28825 [MXAN_5943]
   KEGG R02235

2. 5,6,7,8-tetrahydrofolate:NAD+ oxidoreductase, EC 1.5.1.3
   H(+) + NADH(2-) + dihydrofolate(2-) <-> (6S)-5,6,7,8-tetrahydrofolate + NAD(+)  (intracellular)
   Genes: MXAN_RS28825 [MXAN_5943]
   KEGG R00936

3. 5,6,7,8-tetrahydrofolate:NAD+ oxidoreductase, EC 1.5.1.3
   2 H(+) + 2 NADH(2-) + folate <-> (6S)-5,6,7,8-tetrahydrofolate + 2 NAD(+)  (intracellular)
   Genes: MXAN_RS28825 [MXAN_5943]
   KEGG R00937

4. 5,6,7,8-tetrahydrofolate:NADP+ oxidoreductase, EC 1.5.1.3
   H(+) + dihydrofolate(2-) + NADPH <-> NADP(+) + (6S)-5,6,7,8-tetrahydrofolate  (intracellular)
   Genes: MXAN_RS28825 [MXAN_5943] or MetaCyc_GIWU_5900_MONOMER
   KEGG R00939

5. dihydrofolate:NADP+ oxidoreductase, EC 1.5.1.3
   H(+) + NADPH + folate <-> dihydrofolate(2-) + NADP(+)  (intracellular)
   Genes: MXAN_RS28825 [MXAN_5943]
   KEGG R02236

6. 7,8-dihydropteroate:L-glutamate ligase (ADP-forming), EC 6.3.2.12, 6.3.2.17
   H(+) + dihydrofolate(2-) + ADP + phosphate <-> ATP + L-glutamate + 7,8-dihydropteroate  (intracellular)
   Genes: MXAN_RS13105 [MXAN_2705] or MetaCyc_GIWU_2682_MONOMER
   KEGG R02237

7. 2-amino-4-hydroxy-6-hydroxymethyl-7,8-dihydropteridine-diphosphate:4-aminobenzoate 2-amino-4-hydroxydihydropteridine-6-methenyltransferase, EC 2.5.1.15
   2-Amino-4-hydroxy-6-hydroxymethyl-7,8-dihydropteridine diphosphate + 4-aminobenzoate <-> diphosphate(3-) + 7,8-dihydropteroate  (intracellular)
   Genes: folP [MXAN_4353] or MetaCyc_GIWU_4317_MONOMER
   KEGG R03067

8. 2-amino-4-hydroxy-6-hydroxymethyl-7,8-dihydropteridine:4-aminobenzoate 2-amino-4-hydroxydihydropteridine-6-methenyltransferase, EC 2.5.1.15
   H2O + 7,8-dihydropteroate <-> 4-aminobenzoate + 2-amino-6-(hydroxymethyl)-7,8-dihydropteridin-4-ol  (intracellular)
   Genes: folP [MXAN_4353]
   KEGG R03066

9. ATP:2-amino-4-hydroxy-6-hydroxymethyl-7,8-dihydropteridine 6'-pyrophosphotransferase, EC 2.7.6.3
   H(+) + 2-Amino-4-hydroxy-6-hydroxymethyl-7,8-dihydropteridine diphosphate + AMP <-> ATP + 2-amino-6-(hydroxymethyl)-7,8-dihydropteridin-4-ol  (intracellular)
   Genes: folK [MXAN_5925] or MetaCyc_GIWU_5882_MONOMER
   KEGG R03503

10. 2-amino-4-hydroxy-6-(D-erythro-1,2,3-trihydroxypropyl)-7,8-dihydropteridine glycolaldehyde-lyase, EC 4.1.2.25
   7,8-dihydroneopterin <-> glycolaldehyde + 2-amino-6-(hydroxymethyl)-7,8-dihydropteridin-4-ol  (intracellular)
   Genes: MXAN_RS38465 [MXAN_4112] or MetaCyc_GIWU_6818_MONOMER
   KEGG R03504

11. 4-amino-4-deoxychorismate pyruvate-lyase, EC 4.1.3.38
   H(+) + pyruvate + 4-aminobenzoate <-> 4-amino-4-deoxychorismate(1-)  (intracellular)
   KEGG R05553

12. chorismate:L-glutamine aminotransferase, EC 2.6.1.85
   chorismate(2-) + L-glutamine zwitterion <-> 4-amino-4-deoxychorismate(1-) + L-glutamate  (intracellular)
   Genes: MXAN_RS07725 [MXAN_1589] or MXAN_RS07730 [MXAN_1590] or MetaCyc_GIWU_1577_MONOMER
   KEGG R01716

13. Tetrahydrofolyl-[Glu](n):L-glutamate gamma-ligase (ADP-forming), EC 6.3.2.17
   Tetrahydrofolyl-[Glu](n) + ATP + L-glutamate <-> Tetrahydrofolyl-[Glu](n) + ADP + phosphate  (intracellular)
   Genes: MXAN_RS13105 [MXAN_2705]
   KEGG R04241

14. Tetrahydrofolate:L-glutamate gamma-ligase (ADP-forming), EC 6.3.2.17
   ATP + (6S)-5,6,7,8-tetrahydrofolate + L-glutamate <-> a tetrahydrofolate-glutamate + ADP + phosphate  (intracellular)
   Genes: MXAN_RS13105 [MXAN_2705]
   KEGG R00942

15. GTP 8,9-lyase (cyclic pyranopterin monophosphate-forming), EC 4.1.99.18
   H2O + GTP <-> diphosphate(3-) + cyclic pyranopterin monophosphate hydrate  (intracellular)
   Genes: moaC [MXAN_1956] or moaA [MXAN_4233]
   KEGG R09394

16. R09395
   cyclic pyranopterin monophosphate hydrate + 2 a sulfur acceptor <-> Molybdopterin  (intracellular)
   Genes: moaD [MXAN_2564]
   KEGG R09395

17. R04638, EC 3.6.1.-, 3.6.1.n4
   H2O + 7,8-dihydroneopterin 3'-triphosphate(4-) <-> H(+) + diphosphate(3-) + 7,8-dihydroneopterin 3'-phosphate(2-)  (intracellular)
   KEGG R04638

18. R04621, EC 3.6.1.-
   phosphate + 7,8-dihydroneopterin <-> 7,8-dihydroneopterin 3'-phosphate(2-) + H2O  (intracellular)
   KEGG R04621

19. 5,6,7,8-tetrahydrofolate:NADP+ oxidoreductase, EC 1.5.1.3
   2 H(+) + 2 NADPH + folate <-> 2 NADP(+) + (6S)-5,6,7,8-tetrahydrofolate  (intracellular)
   Genes: MXAN_RS28825 [MXAN_5943]
   KEGG R00940

20. 7-aminomethyl-7-carbaguanine:NADP+ oxidoreductase, EC 1.7.1.13
   3 H(+) + 7-cyano-7-deazaguanine + 2 NADPH <-> 7-ammoniomethyl-7-deazaguanine + 2 NADP(+)  (intracellular)
   Genes: queF [MXAN_6316] or MetaCyc_GIWU_6266_MONOMER
   KEGG R07605

21. GTP 8,9-hydrolase, EC 3.5.4.16
   H(+) + H2O + GTP <-> Formamidopyrimidine nucleoside triphosphate  (intracellular)
   Genes: folE [MXAN_2955]
   KEGG R00428

22. formamidopyrimidine nucleoside triphosphate amidohydrolase, EC 3.5.4.16
   H2O + Formamidopyrimidine nucleoside triphosphate <-> 2 H(+) + formate + triaminopyrimidine triphosphate  (intracellular)
   Genes: folE [MXAN_2955]
   KEGG R05046

23. 2,5-Diaminopyrimidine nucleoside triphosphate mutase, EC 3.5.4.16
   H(+) + triaminopyrimidine triphosphate <-> 2,5-Diamino-6-(5'-triphosphoryl-3',4'-trihydroxy-2'-oxopentyl)- amino-4-oxopyrimidine  (intracellular)
   Genes: folE [MXAN_2955]
   KEGG R05048

24. 2-Amino-4-hydroxy-6-(erythro-1,2,3-trihydroxypropyl) dihydropteridine triphosphate hydrolase, EC 3.5.4.16
   H(+) + H2O + 7,8-dihydroneopterin 3'-triphosphate(4-) <-> 2,5-Diamino-6-(5'-triphosphoryl-3',4'-trihydroxy-2'-oxopentyl)- amino-4-oxopyrimidine  (intracellular)
   Genes: folE [MXAN_2955]
   KEGG R04639

25. 7-carboxy-7-carbaguanine:ammonia ligase (ADP-forming), EC 6.3.4.20
   H(+) + H2O + 7-cyano-7-deazaguanine + ADP + phosphate <-> NH4(+) + ATP + 7-carboxy-7-deazaguanine  (intracellular)
   Genes: queC [MXAN_6417]
   KEGG R09978

26. 6-carboxy-5,6,7,8-tetrahydropterin ammonia-lyase, EC 4.3.99.3
   H(+) + 6-carboxy-5,6,7,8-tetrahydropterin <-> NH4(+) + 7-carboxy-7-deazaguanine  (intracellular)
   Genes: MXAN_RS02335 [MXAN_0478]
   KEGG R10002

27. 2-Amino-4-hydroxy-6-(erythro-1,2,3-trihydroxypropyl) dihydropteridine triphosphate phosphohydrolase (alkaline optimum), EC 3.1.3.1
   3 H2O + 7,8-dihydroneopterin 3'-triphosphate(4-) <-> 2 H(+) + 3 phosphate + 7,8-dihydroneopterin  (intracellular)
   Genes: MXAN_RS06735 [MXAN_1389]
   KEGG R04620

28. 2-amino-4-hydroxy-6-(erythro-1,2,3-trihydroxypropyl) dihydropteridine triphosphate lyase, EC 4.2.3.12
   H(+) + triphosphate(4-) + 6-pyruvoyl-5,6,7,8-tetrahydropterin <-> H(+) + 7,8-dihydroneopterin 3'-triphosphate(4-)  (intracellular)
   Genes: queD [MXAN_6868] or MetaCyc_GIWU_6810_MONOMER
   KEGG R04286

29. 7,8-dihydroneopterin 3'-triphosphate acetaldehyde-lyase (6-carboxy-5,6,7,8-tetrahydropterin and triphosphate-forming), EC 4.1.2.50
   H(+) + H2O + 7,8-dihydroneopterin 3'-triphosphate(4-) <-> 2 H(+) + 6-carboxy-5,6,7,8-tetrahydropterin + triphosphate(4-) + acetaldehyde  (intracellular)
   Genes: queD [MXAN_6868]
   KEGG R09959

Genes: MXAN_RS28825, MetaCyc_GIWU_5900_MONOMER, MXAN_RS07725, MXAN_RS07730, MetaCyc_GIWU_1577_MONOMER, MXAN_RS13105, MetaCyc_GIWU_2682_MONOMER, folP, MetaCyc_GIWU_4317_MONOMER, folK, MetaCyc_GIWU_5882_MONOMER, MXAN_RS38465, MetaCyc_GIWU_6818_MONOMER, folE, MXAN_RS06735, queD, MetaCyc_GIWU_6810_MONOMER, moaC, moaA, moaD, MXAN_RS02335, queC, queF, MetaCyc_GIWU_6266_MONOMER

Subsystem: Folate biosynthesis